# Cardiolipin Biosynthesis CL(8:0/i-20:0/22:0/i-22:0) (SMP0526398)

Organism: Mus musculus
Category: Metabolite Pathway / Metabolic

## Summary
Cardiolipin (CL) is an important component of the inner mitochondrial membrane where it constitutes about 20% of the total lipid composition. It is essential for the optimal function of numerous enzymes that are involved in mitochondrial energy metabolism (Wikipedia). Cardiolipin biosynthesis occurs mainly in the mitochondria, but there also exists an alternative synthesis route for CDP-diacylglycerol that takes place in the endoplasmic reticulum. This second route may supplement this pathway. All membrane-localized enzymes are coloured dark green in the image. First, dihydroxyacetone phosphate (or glycerone phosphate) from glycolysis is used by the cytosolic enzyme glycerol-3-phosphate dehydrogenase [NAD(+)] to synthesize sn-glycerol 3-phosphate. Second, the mitochondrial outer membrane enzyme glycerol-3-phosphate acyltransferase esterifies an acyl-group to the sn-1 position of sn-glycerol 3-phosphate to form 1-acyl-sn-glycerol 3-phosphate (lysophosphatidic acid or LPA). Third, the enzyme 1-acyl-sn-glycerol-3-phosphate acyltransferase converts LPA into phosphatidic acid (PA or 1,2-diacyl-sn-glycerol 3-phosphate) by esterifying an acyl-group to the sn-2 position of the glycerol backbone. PA is then transferred to the inner mitochondrial membrane to continue cardiolipin synthesis. Fourth, magnesium-dependent phosphatidate cytidylyltransferase catalyzes the conversion of PA into CDP-diacylglycerol. Fifth, CDP-diacylglycerol--glycerol-3-phosphate 3-phosphatidyltransferase synthesizes phosphatidylglycerophosphate (PGP). Sixth, phosphatidylglycerophosphatase and protein-tyrosine phosphatase dephosphorylates PGP to form phosphatidylglycerol (PG). Last, cardiolipin synthase catalyzes the synthesis of cardiolipin by transferring a phosphatidyl group from a second CDP-diacylglycerol to PG. It requires a divalent metal cation cofactor.

## Reactions among these elements
1. Dihydroxyacetone phosphate + NADH => Glycerol 3-phosphate + NAD; enzyme: Glycerol-3-phosphate dehydrogenase [NAD(+)], cytoplasmic (Gpd1)
2. Octanoyl-CoA + Glycerol 3-phosphate => Coenzyme A + LysoPA(8:0/0:0); enzyme: Glycerol-3-phosphate acyltransferase (Gpam)
3. LysoPA(8:0/0:0) + Isoeicosanoyl-CoA => Coenzyme A + PA(8:0/i-20:0); enzyme: 1-Acyl-sn-glycerol-3-phosphate acyltransferase epsilon

## Proteins
Glycerol-3-phosphate dehydrogenase [NAD(+)], cytoplasmic (Gpd1, P13707); Glycerol-3-phosphate dehydrogenase [NAD(+)], cytoplasmic (Gpd1, Q5DTS5); 1-Acyl-sn-glycerol-3-phosphate acyltransferase epsilon (Agpat5, Q9D1E8); 1-acyl-sn-glycerol-3-phosphate acyltransferase epsilon (Agpat5, Q8CGN6); Phosphatidate cytidylyltransferase 2 (Cds2, Q99L43); Phosphatidate cytidylyltransferase 2 (Cds2, Q6NSU1); CDP-diacylglycerol--glycerol-3-phosphate 3-phosphatidyltransferase, mitochondrial (Pgs1, Q8BHF7); CDP-diacylglycerol--glycerol-3-phosphate 3-phosphatidyltransferase, mitochondrial (Pgs1, Q8R4R7); Phosphatidylglycerophosphatase and protein-tyrosine phosphatase 1 (Ptpmt1, Q66GT5); Phosphatidylglycerophosphatase and protein-tyrosine phosphatase 1 (Ptpmt1, Q9D622); Glycerol-3-phosphate acyltransferase; Cardiolipin synthase

## Genes in the diagram
Gpam, Crls1

## Metabolites
Coenzyme A; Cytidine monophosphate; Cytidine triphosphate; Dihydroxyacetone phosphate; Glycerol 3-phosphate; Hydrogen Ion; Isoeicosanoyl-CoA; LysoPA(8:0/0:0); NAD; NADH; Octanoyl-CoA; PA(8:0/i-20:0); PG(16:0/16:0); Phosphate; Pyrophosphate; Water

## References
PMID 3027100, PMID 3755721, PMID 3015943, PMID 1721057, PMID 16682971, PMID 16141072